Pathway: Inositol phosphate metabolism - Sphingomonas sp. LK11
KEGG pathway splk00562
Organism: Sphingomonas sp. LK11 (Prokaryotes > Bacteria > Alphaproteobacteria > Sphingomonas)
The steps and any description are KEGG's general ones. This genome's genes are matched to them by orthology.
Class: Metabolism > Carbohydrate metabolism

Reactions
1D-myo-Inositol 3-phosphate => myo-Inositol. 1D-myo-Inositol 3-phosphate + H2O <=> myo-Inositol + Orthophosphate (R01187, EC 3.1.3.25). Catalysed by myo-inositol-1(or 4)-monophosphatase: AV944_12950, AV944_16040.
1-Phosphatidyl-D-myo-inositol => Inositol 1-phosphate. 1-Phosphatidyl-D-myo-inositol + H2O <=> Inositol 1-phosphate + 1,2-Diacyl-sn-glycerol (R03332, EC 3.1.4.3). Catalysed by phospholipase C: AV944_06995.
Inositol 1-phosphate => myo-Inositol. Inositol 1-phosphate + H2O <=> myo-Inositol + Orthophosphate (R01185, EC 3.1.3.25). Catalysed by myo-inositol-1(or 4)-monophosphatase: AV944_12950, AV944_16040.
3-Oxopropanoate => Acetyl-CoA. 3-Oxopropanoate + CoA + NAD+ <=> Acetyl-CoA + CO2 + NADH + H+ (R00705, EC 1.2.1.18, 1.2.1.27). Catalysed by malonate-semialdehyde dehydrogenase (acetylating) / methylmalonate-semialdehyde dehydrogenase: AV944_16620.
3-Oxopropanoate => Acetyl-CoA. 3-Oxopropanoate + CoA + NADP+ <=> Acetyl-CoA + CO2 + NADPH + H+ (R00706, EC 1.2.1.18). Catalysed by malonate-semialdehyde dehydrogenase (acetylating) / methylmalonate-semialdehyde dehydrogenase: AV944_16620.
Glycerone phosphate => D-Glyceraldehyde 3-phosphate. D-Glyceraldehyde 3-phosphate <=> Glycerone phosphate (R01015, EC 5.3.1.1). Catalysed by triosephosphate isomerase (TIM): AV944_08055, AV944_12755.
1D-myo-Inositol 3-phosphate => CDP-1L-myo-inositol. CTP + 1D-myo-Inositol 3-phosphate <=> Diphosphate + CDP-1L-myo-inositol (R09669, EC 2.7.7.74). Catalysed by 1L-myo-inositol 1-phosphate cytidylyltransferase: AV944_05835.
myo-Inositol 4-phosphate => myo-Inositol. myo-Inositol 4-phosphate + H2O <=> myo-Inositol + Orthophosphate (R01186, EC 3.1.3.25). Catalysed by myo-inositol-1(or 4)-monophosphatase: AV944_12950, AV944_16040.
Phytic acid => Inositol 1,2,3,5,6-pentakisphosphate. Phytic acid + H2O <=> Inositol 1,2,3,5,6-pentakisphosphate + Orthophosphate (R03372, EC 3.1.3.26). Catalysed by 4-phytase / acid phosphatase: AV944_08690, AV944_00945.
D-Glucose 6-phosphate <=> 1D-myo-Inositol 3-phosphate (R07324, EC 5.5.1.4). Catalysed by myo-inositol-1-phosphate synthase: AV944_17710, AV944_05840.
